One subsystem of AGORA2 Clostridium papyrosolvens C7, a genome-scale metabolic model of Clostridium papyrosolvens C7, version 2.01: 5 reactions and 4 genes.

- Arabinotriose + 2 H2O → 3 L-arabinose in the extracellular space. arabinotriose arabinosidase (EC 3.2.1.55), encoded by L323_RS33045 or L323_RS38050.
- Cellulose, chain length 500 glc_D assumed, DOI: 10.1002/anie.200460587 + 499 H2O → 500 D-glucose in the extracellular space. Cellulose degradation, assumed extracellular (EC 3.2.1.21), no gene assigned.
- H2O + Melibiose → D-Galactose + D-glucose in the cytosol. a-galactosidase (melibiose) (EC 3.2.1.22), encoded by L323_RS23580 or L323_RS37335.
- H2O + Stachyose ⇌ D-Galactose + Raffinose in the cytosol. a-galactosidase (stachyose) (EC 3.2.1.22), encoded by L323_RS37335 or L323_RS23580.
- H2O + Raffinose → D-Galactose + Sucrose in the cytosol. Raffinose galactohydrolase (EC 3.2.1.22), encoded by L323_RS37335 or L323_RS23580.

Genes: L323_RS33045, L323_RS38050, L323_RS23580, L323_RS37335

Subsystem: Plant polysaccharide degradation